One subsystem of AGORA2 Acinetobacter baumannii AB 2007 16 27 01, a genome-scale metabolic model of Acinetobacter baumannii AB 2007 16 27 01, version 2.01: 7 reactions and 9 genes.

- Menaquinol 8 + Phosphoadenosine phosphosulfate -> 2 H+ + Menaquinone 8 + adenosine 3,5-bismonophosphate(4-) + Sulfite in the cytosol. Adenosine phosphosulfate reductase (Menaquinol) (EC 1.8.4.8), encoded by 1221254.3.2004_12.peg.
- AMP + FAD + 2 H+ + Sulfite <-> 5-adenylyl sulfate(2-) + FADH2 in the cytosol. AMP,sulfite:(FAD) oxidoreductase (EC 1.8.99.2), encoded by B750_RS0104095 and B750_RS0104090.
- 5 H+ + 3 NADPH + Sulfite -> 3 H2O + Hydrogen sulfide + 3 NADP+ in the cytosol. sulfite reductase (NADPH2) (EC 1.8.1.2), encoded by 1221254.3.2073_14.peg.
- ATP + GTP + H2O + sulfate -> 5-adenylyl sulfate(2-) + GDP + phosphate + Diphosphate in the cytosol. Sulfate adenyltransferase (EC 2.7.7.4), encoded by B750_RS0100170 and B750_RS0100175.
- Reduced FMN + O2 + Taurine -> Aminoacetaldehyde + FMN + H2O + H+ + Sulfite in the cytosol. FMN-dependent monooxygenase taurine, encoded by B750_RS0102405.
- H2O + Phosphoadenosine phosphosulfate + Reduced thioredoxin -> AMP + 2 H+ + phosphate + Sulfite + Oxidized thioredoxin in the cytosol. AMP,sulfite:thioredoxin-disulfide oxidoreductase(adenosine-5-phosphosulfate-forming) (EC 1.8.4.10), encoded by B750_RS0110290 and B750_RS0110290.
- H+ + NADPH + Oxidized thioredoxin <-> NADP+ + Reduced thioredoxin in the cytosol. Thioredoxin reductase (EC 1.8.1.9), encoded by B750_RS0106735.

Subsystem: Sulfur metabolism